Gemmata_massiliana (AuReMe/HoloInteract): anaerobic energy metabolism (invertebrates, cytosol)
Organism: Gemmata massiliana
4 reactions and 3 genes.

1. malate dehydrogenase
   (S)-malate + NAD+ <-> oxaloacetate + NADH + H+  (cytosol)
   Genes: SOIL9_RS28820

2. phosphoenolpyruvate carboxykinase (GTP)
   oxaloacetate + GTP <-> CO2 + phosphoenolpyruvate + GDP  (cytosol)
   Genes: SOIL9_RS31705

3. pyruvate kinase
   H+ + phosphoenolpyruvate + ADP -> pyruvate + ATP  (cytosol)
   Genes: SOIL9_RS05950

4. phosphoenolpyruvate carboxykinase (GTP)
   oxaloacetate + ITP <-> CO2 + phosphoenolpyruvate + IDP  (cytosol)
   Genes: SOIL9_RS31705

Genes: SOIL9_RS31705, SOIL9_RS28820, SOIL9_RS05950